Lactobacillus rhamnosus strain IBL027 (Tjmoutinho/Lactobacillus): Exchange and demand reactions
Organism: Lacticaseibacillus rhamnosus
106 reactions.

Boundary reactions, extracellular, both ways: H+; L-methionine R-oxide; Pb; Glycine; L-alanylglycine; ala-L-Thr-L; ala-L-glu-L; Salicin; Cd2+; GLUM; D-Fructose; Glycerol-3-phosphate; H2O; Cu2+; D-Mannitol; Cys-Gly; GLCN; NH3; hexanesulfonate; Fe2+; Maltose; Glycerol; Gly-Met; Phosphate; L-Methionine; Choline sulfate; Zn2+; Choline; ala-L-asp-L; Sucrose; Melibiose; ethanesulfonate; Dulcose; Taurine; Gly-Phe; D-Serine; L-Serine; Xylose; D-Methionine; N-Acetyl-D-glucosamine; Butyro-betaine; Gly-Cys; Ursin; LACT; XAN; Gly-Gln; Riboflavin; Amylotriose; Sorbitol; D-Alanine; Mg; D-Mannose; Thyminose; Isethionate; butanesulfonate; L-Lysine; BET; Gly-Tyr; fe3; Na+; Mn2+; Co2+; ARSENOBETAINE; L-Methionine S-oxide; Hg2+; Ala-Leu; L-Cysteate; gly-asp-L; D-Glucose; MOPS; TRHL; D-Ribose; crotonobetaine; Sulfoacetate; gly-pro-L; Maltohexaose; Gly-Leu; O2; gly-glu-L; methanesulfonate; Ala-Gln; Uracil; L-Glutamine; met-L-ala-L; gly-asn-L; K+; Ala-His; Thiamin; CELB; L-Inositol; CO2; Ca2+; Sulfate; ocdca; Folate; L-Isoleucine; Menaquinone 7; L-Tryptophan; Nicotinamide ribonucleotide; L-Arginine; PAN; Cl-; Spermidine; L-Valine; Heme.

Boundary reactions, cytosol, both ways: Biomass.